Pathway: Phenylalanine metabolism - Sphingobium sp. YG1
KEGG pathway spyg00360
Organism: Sphingobium sp. YG1 (Prokaryotes > Bacteria > Alphaproteobacteria > Sphingobium)
The steps and any description are KEGG's general ones. This genome's genes are matched to them by orthology.
Class: Metabolism > Amino acid metabolism

Reactions:
* trans-Cinnamate => cis-3-(3-Carboxyethenyl)-3,5-cyclohexadiene-1,2-diol. trans-Cinnamate + Oxygen + NADH + H+ <=> cis-3-(3-Carboxyethenyl)-3,5-cyclohexadiene-1,2-diol + NAD+ (R06783, EC 1.14.12.19). Catalysed by 3-phenylpropionate/trans-cinnamate dioxygenase ferredoxin reductase component: YGS_C1P0465.
* trans-3-Hydroxycinnamate => trans-2,3-Dihydroxycinnamate. trans-3-Hydroxycinnamate + Oxygen + NADH + H+ <=> trans-2,3-Dihydroxycinnamate + H2O + NAD+ (R06787, EC 1.14.13.127). Catalysed by 3-(3-hydroxy-phenyl)propionate hydroxylase: YGS_C1P1636.
* 2-Hydroxy-2,4-pentadienoate => 4-Hydroxy-2-oxopentanoate. 2-Hydroxy-2,4-pentadienoate + H2O <=> 4-Hydroxy-2-oxopentanoate (R02601, EC 4.2.1.80). Catalysed by 2-keto-4-pentenoate hydratase: YGS_C2P1039.
* 2-(1,2-Epoxy-1,2-dihydrophenyl)acetyl-CoA <=> 2-Oxepin-2(3H)-ylideneacetyl-CoA (R09837, EC 5.3.3.18). Catalysed by 2-(1,2-epoxy-1,2-dihydrophenyl)acetyl-CoA isomerase: YGS_C1P1321.
* 3-Oxo-5,6-dehydrosuberyl-CoA => 5-Carboxy-2-pentenoyl-CoA. 3-Oxo-5,6-dehydrosuberyl-CoA + CoA <=> 5-Carboxy-2-pentenoyl-CoA + Acetyl-CoA (R09839, EC 2.3.1.223). Catalysed by 2-(1,2-epoxy-1,2-dihydrophenyl)acetyl-CoA isomerase: YGS_C1P1321.
* 5-Carboxy-2-pentenoyl-CoA => (3S)-3-Hydroxyadipyl-CoA. 5-Carboxy-2-pentenoyl-CoA + H2O <=> (3S)-3-Hydroxyadipyl-CoA (R06942, EC 4.2.1.17). Catalysed by enoyl-CoA hydratase: YGS_C1P0431, YGS_C2P1089.
* (3S)-3-Hydroxyadipyl-CoA => 3-Oxoadipyl-CoA. (3S)-3-Hydroxyadipyl-CoA + NAD+ <=> 3-Oxoadipyl-CoA + NADH + H+ (R06941, EC 1.1.1.157). Catalysed by 3-hydroxybutyryl-CoA dehydrogenase: YGS_C1P2507, YGS_C2P0328, YGS_C2P0736.
* 3-(3-Hydroxyphenyl)propanoic acid => 3-(2,3-Dihydroxyphenyl)propanoate. 3-(3-Hydroxyphenyl)propanoic acid + Oxygen + NADH + H+ <=> 3-(2,3-Dihydroxyphenyl)propanoate + H2O + NAD+ (R06786, EC 1.14.13.127). Catalysed by 3-(3-hydroxy-phenyl)propionate hydroxylase: YGS_C1P1636.
* Phenylpropanoate => cis-3-(Carboxy-ethyl)-3,5-cyclo-hexadiene-1,2-diol. Phenylpropanoate + Oxygen + NADH + H+ <=> cis-3-(Carboxy-ethyl)-3,5-cyclo-hexadiene-1,2-diol + NAD+ (R06782, EC 1.14.12.19). Catalysed by 3-phenylpropionate/trans-cinnamate dioxygenase ferredoxin reductase component: YGS_C1P0465.
* Phenylpyruvate <=> L-Phenylalanine. L-Phenylalanine + 2-Oxoglutarate <=> Phenylpyruvate + L-Glutamate (R00694, EC 2.6.1.1, 2.6.1.9). Catalysed by aspartate aminotransferase: YGS_C1P3225; histidinol-phosphate aminotransferase: YGS_C1P0075, YGS_C1P0076, YGS_C1P1752, YGS_C1P1985, YGS_C1P2274.
* D-Phenylalanine => Phenylpyruvate. D-Phenylalanine + H2O + Quinone <=> Phenylpyruvate + Ammonia + Hydroquinone (R01374, EC 1.4.5.1). Catalysed by D-amino-acid dehydrogenase: YGS_C2P1164.
* Phenylpyruvate => 2-Hydroxyphenylacetate. Phenylpyruvate + Oxygen <=> 2-Hydroxyphenylacetate + CO2 (R01372, EC 1.13.11.27). Catalysed by 4-hydroxyphenylpyruvate dioxygenase: YGS_C2P1028.
* Phenylacetaldehyde <=> Phenylacetic acid. Phenylacetaldehyde + NAD+ + H2O <=> Phenylacetic acid + NADH + H+ (R02536, EC 1.2.1.39). Catalysed by phenylacetaldehyde dehydrogenase: YGS_C1P1368, YGS_C2P0400.
* D-Phenylalanine <=> Phenylpyruvate. D-Phenylalanine + 2-Oxoglutarate <=> Phenylpyruvate + D-Glutamate (R01582, EC 2.6.1.21). Catalysed by D-alanine transaminase: YGS_C1P2095.
* 2-Phenylacetamide => Phenylacetic acid. 2-Phenylacetamide + H2O <=> Phenylacetic acid + Ammonia (R02540, EC 3.5.1.4). Catalysed by amidase: YGS_C2P1356.
* L-Phenylalanine => 2-Phenylacetamide. L-Phenylalanine + Oxygen <=> 2-Phenylacetamide + CO2 (R00698, EC 1.11.1.21). Catalysed by catalase-peroxidase: YGS_C2P1014.
* Phenethylamine <=> Phenylacetaldehyde. Phenethylamine + Oxygen + H2O <=> Phenylacetaldehyde + Ammonia + Hydrogen peroxide (R02613, EC 1.4.3.4). Catalysed by monoamine oxidase: YGS_C1P1983.
* L-Phenylalanine => L-Tyrosine. Tetrahydrobiopterin + L-Phenylalanine + Oxygen <=> Dihydrobiopterin + L-Tyrosine + H2O (R01795, EC 1.14.16.1). Catalysed by phenylalanine-4-hydroxylase: YGS_C2P1029.
* Phenylethyl alcohol <=> Phenylacetaldehyde. Phenylethyl alcohol + NAD+ <=> Phenylacetaldehyde + NADH + H+ (R02611, EC 1.1.1.90). Catalysed by aryl-alcohol dehydrogenase: YGS_C1P1365, YGS_C1P2960, YGS_C2P0397, YGS_C2P0960.
